UDP-N-acetyl-D-glucosamine biosynthesis I in an organism or community that the file does not name
Subsystem of output_pathwaytools_HS (PaulineGHG/aucomana), a genome-scale metabolic model of an organism or community that the file does not name. It holds 5 reactions and 4 genes.

1. glucose-6-phosphate isomerase (PGLUCISOM-RXN)
   D-glucopyranose 6-phosphate ⇌ β-D-fructofuranose 6-phosphate  (cytosol)
   Genes: CP000802_1_4264

2. glutamine-fructose-6-phosphate transaminase (isomerizing) (L-GLN-FRUCT-6-P-AMINOTRANS-RXN)
   L-glutamine + β-D-fructofuranose 6-phosphate ⇌ D-glucosamine 6-phosphate + L-glutamate  (cytosol)
   Genes: CP000802_1_3944

3. phosphoglucosamine mutase (5.4.2.10-RXN)
   D-glucosamine 6-phosphate ⇌ α-D-glucosamine 1-phosphate  (cytosol)
   Genes: CP000802_1_3370

4. UDP-N-acetylglucosamine diphosphorylase/glucosamine-1-phosphate N-acetyltransferase (2.3.1.157-RXN)
   acetyl-CoA + α-D-glucosamine 1-phosphate → N-acetyl-α-D-glucosamine 1-phosphate + CoA + H+  (cytosol)
   Genes: CP000802_1_3945

5. UDP-N-acetylglucosamine diphosphorylase/glucosamine-1-phosphate N-acetyltransferase (NAG1P-URIDYLTRANS-RXN)
   UTP + H+ + N-acetyl-α-D-glucosamine 1-phosphate → UDP-N-acetyl-α-D-glucosamine + diphosphate  (cytosol)
   Genes: CP000802_1_3945

Genes: CP000802_1_3945, CP000802_1_3370, CP000802_1_3944, CP000802_1_4264